AGORA2 Escherichia coli KTE228: Others
Organism: Escherichia coli KTE228
6 reactions and 8 genes.

reaction | equation | compartment | EC | gene rule | PMID
Carnityl-CoA dehydratse | L-Carnitinyl-CoA ⇌ crotonobetainyl-CoA + H2O | cytosol | 4.2.1.149 | WP_000004399.1 or A17U_RS05870 | -
2,3-dihydroxybenzoate adenylate synthase | 2,3-Dihydroxybenzoate + ATP + H+ → (2,3-Dihydroxybenzoyl)adenylate + Diphosphate | cytosol | 2.7.7.58 | A17U_RS02930 | -
Protein arginine iminohydrolase | L-Arginyl-Protein + H2O + H+ ⇌ Ammonium + Protein L-citrulline | cytosol | - | A17U_RS03625 | -
NADPH protein-disulfide oxidoreductase | NADP+ + Protein dithiol ⇌ H+ + NADPH + Protein disulfide | cytosol | - | A17U_RS07510 | -
triphosphoribosyl-dephospho-CoA synthase | ATP + Dephospho-CoA + H+ ⇌ Adenine + 2-(5-triphosphoribosyl)-3-dephospho-CoA | cytosol | - | WP_001295473.1 or A17U_RS16420 | -
Peptide-methionine thioredoxin-disulfide S-oxidoreductase | H2O + Peptide-L-methionine + Oxidized thioredoxin ⇌ Peptide-L-methionine (R)-S-oxide + Reduced thioredoxin | cytosol | - | A17U_RS19875 | -

Genes: WP_000004399.1, A17U_RS05870, A17U_RS02930, A17U_RS03625, A17U_RS07510, WP_001295473.1, A17U_RS16420, A17U_RS19875